A KEGG organism pathway
Organism: Leuconostoc mesenteroides KFRI-MG (Prokaryotes > Bacteria > Bacilli > Leuconostoc)
Derived from the reference map by orthology, which does not show that the pathway is active here.

Reactions:
  Dihydropteroate => Dihydrofolate. ATP + Dihydropteroate + L-Glutamate <=> ADP + Orthophosphate + Dihydrofolate (R02237, EC 6.3.2.12, 6.3.2.17). Catalysed by dihydrofolate synthase / folylpolyglutamate synthase: LMES_0389, LMES_0658.
  Dihydrofolate <=> Tetrahydrofolate. Tetrahydrofolate + NAD+ <=> Dihydrofolate + NADH + H+ (R00936, EC 1.5.1.3). Catalysed by dihydrofolate reductase: LMES_0681.
  Dihydrofolate <=> Tetrahydrofolate. Tetrahydrofolate + NADP+ <=> Dihydrofolate + NADPH + H+ (R00939, EC 1.5.1.3). Catalysed by dihydrofolate reductase: LMES_0681.
  GTP => 2,5-Diamino-6-(5-phospho-D-ribosylamino)pyrimidin-4(3H)-one. GTP + 4 H2O <=> Formate + 2,5-Diamino-6-(5-phospho-D-ribosylamino)pyrimidin-4(3H)-one + 2 Orthophosphate (R00425, EC 3.5.4.25). Catalysed by 3,4-dihydroxy 2-butanone 4-phosphate synthase / GTP cyclohydrolase II: LMES_0747.
  4-(beta-D-Ribofuranosyl)aniline 5'-phosphate + 6-Hydroxymethyl-7,8-dihydropterin diphosphate => N-[(7,8-Dihydropterin-6-yl)methyl]-4-(beta-D-ribofuranosyl)aniline 5'-phosphate. 6-Hydroxymethyl-7,8-dihydropterin diphosphate + 4-(beta-D-Ribofuranosyl)aniline 5'-phosphate <=> N-[(7,8-Dihydropterin-6-yl)methyl]-4-(beta-D-ribofuranosyl)aniline 5'-phosphate + Diphosphate (R10339, EC 2.5.1.105). Catalysed by 7,8-dihydropterin-6-yl-methyl-4-(beta-D-ribofuranosyl)aminobenzene 5'-phosphate synthase: LMES_1667.
  Dihydrofolate <=> Folate. Dihydrofolate + NAD+ <=> Folate + NADH + H+ (R02235, EC 1.5.1.3). Catalysed by dihydrofolate reductase: LMES_0681.
  Folate => Tetrahydrofolate. Tetrahydrofolate + 2 NAD+ <=> Folate + 2 NADH + 2 H+ (R00937, EC 1.5.1.3). Catalysed by dihydrofolate reductase: LMES_0681.
  Tetrahydrofolate <=> THF-L-glutamate. ATP + Tetrahydrofolate + L-Glutamate <=> ADP + Orthophosphate + THF-L-glutamate (R00942, EC 6.3.2.17). Catalysed by dihydrofolate synthase / folylpolyglutamate synthase: LMES_0389, LMES_0658.
  Folate => Tetrahydrofolate. Tetrahydrofolate + 2 NADP+ <=> Folate + 2 NADPH + 2 H+ (R00940, EC 1.5.1.3). Catalysed by dihydrofolate reductase: LMES_0681.
  Dihydrofolate <=> Folate. Dihydrofolate + NADP+ <=> Folate + NADPH + H+ (R02236, EC 1.5.1.3). Catalysed by dihydrofolate reductase: LMES_0681.
  7,8-Dihydrobiopterin => Tetrahydrobiopterin. Tetrahydrobiopterin + NADP+ <=> 7,8-Dihydrobiopterin + NADPH + H+ (R11765, EC 1.5.1.3). Catalysed by dihydrofolate reductase: LMES_0681.
  THF-polyglutamate <=> THF-polyglutamate. ATP + THF-polyglutamate(n) + L-Glutamate <=> ADP + Orthophosphate + THF-polyglutamate(n+1) (R04241, EC 6.3.2.17). Catalysed by dihydrofolate synthase / folylpolyglutamate synthase: LMES_0389, LMES_0658.

Name of this pathway: Folate biosynthesis - Leuconostoc mesenteroides KFRI-MG
KEGG pathway lmk00790
Class: Metabolism > Metabolism of cofactors and vitamins
